Exchange and demand reactions in an organism or community that the file does not name
Subsystem of Vanee2010 - Genome-scale metabolic model of Cryptosporidium hominis (iNV213) (maureencarey/paradigm), a genome-scale metabolic model of an organism or community that the file does not name. It holds 52 reactions.

Boundary reactions, cytoplasm, both ways: 2mbcoa; ac; co2; coa; etoh; for; gcald; glyc; h; h2o; hco3; ibcoa; ivcoa; lac-L; meoh; nad; nadh; o2; ptrc; strcoa; thymd; ttdcecoa; udpg.

Boundary reactions, extracellular, both ways: ala-L; amp; arg-L; asp-L; cmp; cys-L; glc-D; gln-L; gmp; h2o; his-L; ile-L; leu-L; lys-L; met-L; nh4; phe-L; pi; pro-L; ser-L; so4; thr-L; trp-L; tyr-L; val-L.

Boundary reactions, cytoplasm, enters the system: 35ccmp; idp; trdca.

Boundary reactions, extracellular, enters the system: adn.